coenzyme A biosynthesis I (prokaryotic) in Bacteroides xylanisolvens
Subsystem of Generated by homology with MetaCyc database (JunGeng/Microbiota-D3), a genome-scale metabolic model of Bacteroides xylanisolvens. It holds 3 reactions and 2 genes.

reaction | equation | compartment | EC | gene rule | PMID
phosphopantothenoylcysteine synthetase | (R)-4'-phosphopantothenate + CTP + L-cysteine -> CMP + diphosphate + H+ + (R)-4'-phosphopantothenoyl-L-cysteine | system | 6.3.2.5 | WP_128858910.1 | -
phosphopantothenoylcysteine decarboxylase;4'-phosphopantothenoylcysteine decarboxylase | H+ + (R)-4'-phosphopantothenoyl-L-cysteine -> CO2 + 4'-phosphopantetheine | system | 4.1.1.36 | WP_128858910.1 | -
4'-phosphopantetheine adenylyltransferase;pantetheine-phosphate adenylyltransferase;4'-phosphopantotheine adenylyltransferase | ATP + 4'-phosphopantetheine + H+ -> 3'-dephospho-CoA + diphosphate | system | 2.7.7.3 | WP_004298426.1 | -

Genes: WP_128858910.1, WP_004298426.1